One subsystem of AGORA2 Escherichia coli P0299483 2, a genome-scale metabolic model of Escherichia coli P0299483 2, version 2.01: 1144 reactions (part 5 of 6).

- Mn2+ [extracellular space] ⇌ Mn2+ [periplasm]. Mn2+ diffusion extracellular to periplasm, no gene assigned.
- H+ [periplasm] + Mn2+ [periplasm] → H+ [cytosol] + Mn2+ [cytosol]. manganese transport in via proton symport, periplasmatic, no gene assigned.
- D-Mannitol [extracellular space] ⇌ D-Mannitol [periplasm]. D-Mannitol diffusion extracellular to periplasm, no gene assigned.
- D-Mannitol [periplasm] + Phosphoenolpyruvate [cytosol] → D-Mannitol 1-phosphate [cytosol] + Pyruvate [cytosol]. mannitol transport via PEP:Pyr PTS, periplasmatic, no gene assigned.
- 3-(n-Morpholino)Propanesulfonic Acid [extracellular space] ⇌ 3-(n-Morpholino)Propanesulfonic Acid [periplasm]. 3-(n-Morpholino)Propanesulfonic Acid diffusion extracellular to periplasm, no gene assigned.
- ATP [cytosol] + H2O [cytosol] + 3-(n-Morpholino)Propanesulfonic Acid [periplasm] → ADP [cytosol] + H+ [cytosol] + 3-(n-Morpholino)Propanesulfonic Acid [cytosol] + phosphate [cytosol]. MOPS transport via ABC system, periplasmatic, no gene assigned.
- Menaquinone 7 [cytosol] → Menaquinone 7 [periplasm]. Menaquinone 7 secretion, periplasmatic, no gene assigned.
- Menaquinone 7 [extracellular space] ⇌ Menaquinone 7 [periplasm]. Menaquinone 7 diffusion extracellular to periplasm, no gene assigned.
- Morphine 3-Glucuronide [extracellular space] ⇌ Morphine 3-Glucuronide [periplasm]. Morphine 3-Glucuronide diffusion extracellular to periplasm, no gene assigned.
- H+ [periplasm] + Morphine 3-Glucuronide [periplasm] → H+ [cytosol] + Morphine 3-Glucuronide [cytosol]. Glucuronate transport in via proton symport Morphine 3-Glucuronide, periplasmatic, no gene assigned.
- Morphine 6-Glucuronide [extracellular space] ⇌ Morphine 6-Glucuronide [periplasm]. Morphine 6-Glucuronide diffusion extracellular to periplasm, no gene assigned.
- H+ [periplasm] + Morphine 6-Glucuronide [periplasm] → H+ [cytosol] + Morphine 6-Glucuronide [cytosol]. Glucuronate transport in via proton symport Morphine 6-Glucuronide, periplasmatic, no gene assigned.
- Morphine [cytosol] → Morphine [periplasm]. beta-glucuronidase reaction product export Morphine, periplasmatic, no gene assigned.
- Morphine [extracellular space] ⇌ Morphine [periplasm]. Morphine diffusion extracellular to periplasm, no gene assigned.
- methanesulfonate [extracellular space] ⇌ methanesulfonate [periplasm]. methanesulfonate diffusion extracellular to periplasm, no gene assigned.
- ATP [cytosol] + H2O [cytosol] + methanesulfonate [periplasm] → ADP [cytosol] + H+ [cytosol] + methanesulfonate [cytosol] + phosphate [cytosol]. methanesulfonate transport via ABC system (periplasm), periplasmatic, no gene assigned.
- 5-Methyltetrahydrofolate [cytosol] → 5-Methyltetrahydrofolate [periplasm]. Transport of Thf, Extracellular , periplasmatic, no gene assigned.
- Metronidazole Beta-D-Glucuronide [extracellular space] ⇌ Metronidazole Beta-D-Glucuronide [periplasm]. Metronidazole Beta-D-Glucuronide diffusion extracellular to periplasm, no gene assigned.
- H+ [periplasm] + Metronidazole Beta-D-Glucuronide [periplasm] → H+ [cytosol] + Metronidazole Beta-D-Glucuronide [cytosol]. Glucuronate transport in via proton symport Metronidazole Beta-D-Glucuronide, periplasmatic, no gene assigned.
- Metronidazole [cytosol] → Metronidazole [periplasm]. beta-glucuronidase reaction product export Metronidazole, periplasmatic, no gene assigned.
- Metronidazole [extracellular space] ⇌ Metronidazole [periplasm]. Metronidazole diffusion extracellular to periplasm, no gene assigned.
- Sodium [extracellular space] ⇌ Sodium [periplasm]. Sodium diffusion extracellular to periplasm, no gene assigned.
- H+ [cytosol] + Nicotinate [cytosol] ⇌ H+ [periplasm] + Nicotinate [periplasm]. Nicotinic acid transport by proton symport reversible, periplasmatic, no gene assigned.
- Nicotinate [extracellular space] ⇌ Nicotinate [periplasm]. Nicotinate diffusion extracellular to periplasm, no gene assigned.
- H+ [periplasm] + Sodium [cytosol] ⇌ H+ [cytosol] + Sodium [periplasm]. Sodium Proton Antiporter (H:Na Is 1:1), periplasmatic, no gene assigned.
- H+ [cytosol] + Nicotinamide [cytosol] ⇌ H+ [periplasm] + Nicotinamide [periplasm]. Nicotinamide transport by proton symport reversible, periplasmatic, no gene assigned.
- Nicotinamide [extracellular space] ⇌ Nicotinamide [periplasm]. Nicotinamide diffusion extracellular to periplasm, no gene assigned.
- Nitrosochloramphenicol [extracellular space] ⇌ Nitrosochloramphenicol [periplasm]. Nitrosochloramphenicol diffusion extracellular to periplasm, no gene assigned.
- Ammonium [periplasm] ⇌ Ammonium [cytosol]. Transport of Ammonium ion, periplasmatic, no gene assigned.
- Ammonium [extracellular space] ⇌ Ammonium [periplasm]. Ammonium diffusion extracellular to periplasm, no gene assigned.
- NMN [extracellular space] ⇌ NMN [periplasm]. NMN diffusion extracellular to periplasm, no gene assigned.
- NMN [periplasm] → NMN [cytosol]. NMN permease, periplasmatic, no gene assigned.
- Nitrite [extracellular space] ⇌ Nitrite [periplasm]. Nitrite diffusion extracellular to periplasm, no gene assigned.
- H+ [periplasm] + Nitrite [periplasm] → H+ [cytosol] + Nitrite [cytosol]. nitrite transport in via proton symport, irreversible, periplasmatic, no gene assigned.
- Nitrite [cytosol] + Nitrate [periplasm] → Nitrite [periplasm] + Nitrate [cytosol]. nitrate transport in via nitrite antiport, periplasmatic, no gene assigned.
- Nitrate [extracellular space] ⇌ Nitrate [periplasm]. Nitrate diffusion extracellular to periplasm, no gene assigned.
- ATP [cytosol] + H2O [cytosol] + Nitrate [periplasm] → ADP [cytosol] + H+ [cytosol] + Nitrate [cytosol] + phosphate [cytosol]. nitrate transport via ABC system, periplasmatic (EC 3.6.3.26), no gene assigned.
- Nisoldipine (M5) Glucuronide [extracellular space] ⇌ Nisoldipine (M5) Glucuronide [periplasm]. Nisoldipine (M5) Glucuronide diffusion extracellular to periplasm, no gene assigned.
- H+ [periplasm] + Nisoldipine (M5) Glucuronide [periplasm] → H+ [cytosol] + Nisoldipine (M5) Glucuronide [cytosol]. Glucuronate transport in via proton symport Nisoldipine (M5) Glucuronide, periplasmatic, no gene assigned.
- Nisoldipine (M5) [cytosol] → Nisoldipine (M5) [periplasm]. beta-glucuronidase reaction product export Nisoldipine (M5), periplasmatic, no gene assigned.
- Nisoldipine (M5) [extracellular space] ⇌ Nisoldipine (M5) [periplasm]. Nisoldipine (M5) diffusion extracellular to periplasm, no gene assigned.
- Norverapamil Glucuronide [extracellular space] ⇌ Norverapamil Glucuronide [periplasm]. Norverapamil Glucuronide diffusion extracellular to periplasm, no gene assigned.
- H+ [periplasm] + Norverapamil Glucuronide [periplasm] → H+ [cytosol] + Norverapamil Glucuronide [cytosol]. Glucuronate transport in via proton symport Norverapamil Glucuronide, periplasmatic, no gene assigned.
- Norverapamil [extracellular space] ⇌ Norverapamil [periplasm]. Norverapamil diffusion extracellular to periplasm, no gene assigned.
- Nitrazepam, Benzalin, Neozepam [extracellular space] ⇌ Nitrazepam, Benzalin, Neozepam [periplasm]. Nitrazepam, Benzalin, Neozepam diffusion extracellular to periplasm, no gene assigned.
- N-Hydroxylated Phenacetin Glucuronide [extracellular space] ⇌ N-Hydroxylated Phenacetin Glucuronide [periplasm]. N-Hydroxylated Phenacetin Glucuronide diffusion extracellular to periplasm, no gene assigned.
- N-Hydroxylated Phenacetin Glucuronide [periplasm] + H+ [periplasm] → N-Hydroxylated Phenacetin Glucuronide [cytosol] + H+ [cytosol]. Glucuronate transport in via proton symport N-Hydroxylated Phenacetin Glucuronide, periplasmatic, no gene assigned.
- N-Hydroxylated Phenacetin [cytosol] → N-Hydroxylated Phenacetin [periplasm]. beta-glucuronidase reaction product export N-Hydroxylated Phenacetin, periplasmatic, no gene assigned.
- N-Hydroxylated Phenacetin [extracellular space] ⇌ N-Hydroxylated Phenacetin [periplasm]. N-Hydroxylated Phenacetin diffusion extracellular to periplasm, no gene assigned.
- O2 [periplasm] → O2 [cytosol]. O2 transport in via diffusion, periplasmatic, no gene assigned.
- O2 [extracellular space] ⇌ O2 [periplasm]. O2 diffusion extracellular to periplasm, no gene assigned.
- octadecanoate (n-C18:0) [extracellular space] ⇌ octadecanoate (n-C18:0) [periplasm]. octadecanoate (n-C18:0) diffusion extracellular to periplasm, no gene assigned.
- H+ [periplasm] + octadecanoate (n-C18:0) [periplasm] → H+ [cytosol] + octadecanoate (n-C18:0) [cytosol]. Octadecanoate transport via proton symport, periplasmatic, no gene assigned.
- O-Desmethylepigalantamine Glucuronide [extracellular space] ⇌ O-Desmethylepigalantamine Glucuronide [periplasm]. O-Desmethylepigalantamine Glucuronide diffusion extracellular to periplasm, no gene assigned.
- H+ [periplasm] + O-Desmethylepigalantamine Glucuronide [periplasm] → H+ [cytosol] + O-Desmethylepigalantamine Glucuronide [cytosol]. Glucuronate transport in via proton symport O-Desmethylepigalantamine Glucuronide, periplasmatic, no gene assigned.
- O-Desmethylepigalantamine [cytosol] → O-Desmethylepigalantamine [periplasm]. beta-glucuronidase reaction product export O-Desmethylepigalantamine, periplasmatic, no gene assigned.
- O-Desmethylepigalantamine [extracellular space] ⇌ O-Desmethylepigalantamine [periplasm]. O-Desmethylepigalantamine diffusion extracellular to periplasm, no gene assigned.
- O-Desmethylgalantamine Glucuronide [extracellular space] ⇌ O-Desmethylgalantamine Glucuronide [periplasm]. O-Desmethylgalantamine Glucuronide diffusion extracellular to periplasm, no gene assigned.
- H+ [periplasm] + O-Desmethylgalantamine Glucuronide [periplasm] → H+ [cytosol] + O-Desmethylgalantamine Glucuronide [cytosol]. Glucuronate transport in via proton symport O-Desmethylgalantamine Glucuronide, periplasmatic, no gene assigned.
- O-Desmethylgalantamine [cytosol] → O-Desmethylgalantamine [periplasm]. beta-glucuronidase reaction product export O-Desmethylgalantamine, periplasmatic, no gene assigned.
- O-Desmethylgalantamine [extracellular space] ⇌ O-Desmethylgalantamine [periplasm]. O-Desmethylgalantamine diffusion extracellular to periplasm, no gene assigned.
- Etravarine Monohydroxylated Glucuronide (M7) [extracellular space] ⇌ Etravarine Monohydroxylated Glucuronide (M7) [periplasm]. Etravarine Monohydroxylated Glucuronide (M7) diffusion extracellular to periplasm, no gene assigned.
- H+ [periplasm] + Etravarine Monohydroxylated Glucuronide (M7) [periplasm] → H+ [cytosol] + Etravarine Monohydroxylated Glucuronide (M7) [cytosol]. Glucuronate transport in via proton symport Etravarine Monohydroxylated Glucuronide (M7), periplasmatic, no gene assigned.
- Etravarine Monohydroxylated (M1, M2, M3) [cytosol] → Etravarine Monohydroxylated (M1, M2, M3) [periplasm]. beta-glucuronidase reaction product export Etravarine Monohydroxylated (M1  M2  M3), periplasmatic, no gene assigned.
- Etravarine Monohydroxylated (M1, M2, M3) [extracellular space] ⇌ Etravarine Monohydroxylated (M1, M2, M3) [periplasm]. Etravarine Monohydroxylated (M1, M2, M3) diffusion extracellular to periplasm, no gene assigned.
- Phenobarbital O-Glucuronide [extracellular space] ⇌ Phenobarbital O-Glucuronide [periplasm]. Phenobarbital O-Glucuronide diffusion extracellular to periplasm, no gene assigned.
- H+ [periplasm] + Phenobarbital O-Glucuronide [periplasm] → H+ [cytosol] + Phenobarbital O-Glucuronide [cytosol]. Glucuronate transport in via proton symport Phenobarbital O-Glucuronide, periplasmatic, no gene assigned.
- P-Hydroxyphenobarbital [cytosol] → P-Hydroxyphenobarbital [periplasm]. beta-glucuronidase reaction product export P-Hydroxyphenobarbital, periplasmatic, no gene assigned.
- P-Hydroxyphenobarbital [extracellular space] ⇌ P-Hydroxyphenobarbital [periplasm]. P-Hydroxyphenobarbital diffusion extracellular to periplasm, no gene assigned.
- phenylacetate [extracellular space] ⇌ phenylacetate [periplasm]. phenylacetate diffusion extracellular to periplasm, no gene assigned.
- H+ [periplasm] + phenylacetate [periplasm] ⇌ H+ [cytosol] + phenylacetate [cytosol]. phenylacetate transport in via proton symporter, periplasmatic, no gene assigned.
- Lead [extracellular space] ⇌ Lead [periplasm]. Lead diffusion extracellular to periplasm, no gene assigned.
- ATP [cytosol] + H2O [cytosol] + Lead [cytosol] → ADP [cytosol] + H+ [cytosol] + Lead [periplasm] + phosphate [cytosol]. Lead (Pb+2) ABC transporter, periplasmatic, no gene assigned.
- p-Cresol [extracellular space] ⇌ p-Cresol [periplasm]. p-Cresol diffusion extracellular to periplasm, no gene assigned.
- H+ [periplasm] + p-Cresol [periplasm] ⇌ H+ [cytosol] + p-Cresol [cytosol]. p-cresol transport via proton symport, periplasmatic, no gene assigned.
- Protoheme [extracellular space] ⇌ Protoheme [periplasm]. Protoheme diffusion extracellular to periplasm, no gene assigned.
- ATP [cytosol] + H2O [cytosol] + Protoheme [periplasm] → ADP [cytosol] + H+ [cytosol] + Protoheme [cytosol] + phosphate [cytosol]. Heme transport via ABC system, periplasmatic, no gene assigned.
- L-phenylalanine [extracellular space] ⇌ L-phenylalanine [periplasm]. L-phenylalanine diffusion extracellular to periplasm, no gene assigned.
- H+ [periplasm] + L-phenylalanine [periplasm] → H+ [cytosol] + L-phenylalanine [cytosol]. L-phenylalanine transport via proton symport, periplasmatic, no gene assigned.
- L-phenylalanine [periplasm] ⇌ L-phenylalanine [cytosol]. Transport of L-Phenylalanine  via Diffusion, periplasmatic, no gene assigned.
- 3-(3-Hydroxyphenyl)Propionate Glucuronide [extracellular space] ⇌ 3-(3-Hydroxyphenyl)Propionate Glucuronide [periplasm]. 3-(3-Hydroxyphenyl)Propionate Glucuronide diffusion extracellular to periplasm, no gene assigned.
- H+ [periplasm] + 3-(3-Hydroxyphenyl)Propionate Glucuronide [periplasm] → H+ [cytosol] + 3-(3-Hydroxyphenyl)Propionate Glucuronide [cytosol]. Glucuronate transport in via proton symport 3-(3-Hydroxyphenyl)Propionate Glucuronide, periplasmatic, no gene assigned.
- p-hydroxyphenylpropionic acid [cytosol] → p-hydroxyphenylpropionic acid [periplasm]. beta-glucuronidase reaction product export 3-(3-hydroxyphenyl)propionate, periplasmatic, no gene assigned.
- p-hydroxyphenylpropionic acid [extracellular space] ⇌ p-hydroxyphenylpropionic acid [periplasm]. p-hydroxyphenylpropionic acid diffusion extracellular to periplasm, no gene assigned.
- Phenacetin Glucuronide [extracellular space] ⇌ Phenacetin Glucuronide [periplasm]. Phenacetin Glucuronide diffusion extracellular to periplasm, no gene assigned.
- H+ [periplasm] + Phenacetin Glucuronide [periplasm] → H+ [cytosol] + Phenacetin Glucuronide [cytosol]. Glucuronate transport in via proton symport Phenacetin Glucuronide, periplasmatic, no gene assigned.
- Pimelate [extracellular space] ⇌ Pimelate [periplasm]. Pimelate diffusion extracellular to periplasm, no gene assigned.
- Pimelate [periplasm] ⇌ Pimelate [cytosol]. pimelate transport via diffusion, reversible, periplasmatic, no gene assigned.
- ATP [cytosol] + H2O [cytosol] + phosphate [periplasm] → ADP [cytosol] + H+ [cytosol] + 2 phosphate [cytosol]. phosphate transport via ABC system, periplasmatic, no gene assigned.
- H+ [periplasm] + phosphate [periplasm] → H+ [cytosol] + phosphate [cytosol]. PIt6b irreversible, periplasmatic, no gene assigned.
- 3 Sodium [periplasm] + phosphate [periplasm] → 3 Sodium [cytosol] + phosphate [cytosol]. PIt7ir, periplasmatic, no gene assigned.
- phosphate [extracellular space] ⇌ phosphate [periplasm]. hydrogenphosphate diffusion extracellular to periplasm, no gene assigned.
- (R)-Pantothenate [extracellular space] ⇌ (R)-Pantothenate [periplasm]. (R)-Pantothenate diffusion extracellular to periplasm, no gene assigned.
- Sodium [periplasm] + (R)-Pantothenate [periplasm] → Sodium [cytosol] + (R)-Pantothenate [cytosol]. Pantothenate sodium symporter, periplasmatic, no gene assigned.
- H+ [cytosol] + Propionate [cytosol] ⇌ H+ [periplasm] + Propionate [periplasm]. Propionate transport via proton symport reversible, periplasmatic, no gene assigned.
- Propionate [extracellular space] ⇌ Propionate [periplasm]. propionate diffusion extracellular to periplasm, no gene assigned.
- H+ [cytosol] + Diphosphate [cytosol] → H+ [periplasm] + Diphosphate [periplasm]. Diphosphate export via proton symport, periplasmatic, no gene assigned.
- Diphosphate [extracellular space] ⇌ Diphosphate [periplasm]. Diphosphate diffusion extracellular to periplasm, no gene assigned.
- Phenylpropanoate [extracellular space] ⇌ Phenylpropanoate [periplasm]. Phenylpropanoate diffusion extracellular to periplasm, no gene assigned.
- H+ [periplasm] + Phenylpropanoate [periplasm] ⇌ H+ [cytosol] + Phenylpropanoate [cytosol]. 3-phenylpropionate transport via proton symport, reversible, periplasmatic, no gene assigned.
- Probenecid Acyl Beta-D-Glucuronide [extracellular space] ⇌ Probenecid Acyl Beta-D-Glucuronide [periplasm]. Probenecid Acyl Beta-D-Glucuronide diffusion extracellular to periplasm, no gene assigned.
- H+ [periplasm] + Probenecid Acyl Beta-D-Glucuronide [periplasm] → H+ [cytosol] + Probenecid Acyl Beta-D-Glucuronide [cytosol]. Glucuronate transport in via proton symport Probenecid Acyl Beta-D-Glucuronide, periplasmatic, no gene assigned.
- Probenecid [cytosol] → Probenecid [periplasm]. beta-glucuronidase reaction product export Probenecid, periplasmatic, no gene assigned.
- Probenecid [extracellular space] ⇌ Probenecid [periplasm]. Probenecid diffusion extracellular to periplasm, no gene assigned.
- Prontosil Glucuronide [extracellular space] ⇌ Prontosil Glucuronide [periplasm]. Prontosil Glucuronide diffusion extracellular to periplasm, no gene assigned.
- H+ [periplasm] + Prontosil Glucuronide [periplasm] → H+ [cytosol] + Prontosil Glucuronide [cytosol]. Glucuronate transport in via proton symport Prontosil Glucuronide, periplasmatic, no gene assigned.
- Prontosil [cytosol] → Prontosil [periplasm]. beta-glucuronidase reaction product export Prontosil, periplasmatic, no gene assigned.
- Prontosil [extracellular space] ⇌ Prontosil [periplasm]. Prontosil diffusion extracellular to periplasm, no gene assigned.
- Propranolol Glucuronide [extracellular space] ⇌ Propranolol Glucuronide [periplasm]. Propranolol Glucuronide diffusion extracellular to periplasm, no gene assigned.
- H+ [periplasm] + Propranolol Glucuronide [periplasm] → H+ [cytosol] + Propranolol Glucuronide [cytosol]. Glucuronate transport in via proton symport Propranolol Glucuronide, periplasmatic, no gene assigned.
- Propranolol [cytosol] → Propranolol [periplasm]. beta-glucuronidase reaction product export Propranolol, periplasmatic, no gene assigned.
- Propranolol [extracellular space] ⇌ Propranolol [periplasm]. Propranolol diffusion extracellular to periplasm, no gene assigned.
- L-proline [extracellular space] ⇌ L-proline [periplasm]. L-proline diffusion extracellular to periplasm, no gene assigned.
- L-proline [periplasm] ⇌ L-proline [cytosol]. Transport of Proline via Pat4, periplasmatic, no gene assigned.
- ATP [cytosol] + H2O [cytosol] + L-proline [periplasm] → ADP [cytosol] + H+ [cytosol] + phosphate [cytosol] + L-proline [cytosol]. L-proline transport via ABC system, periplasmatic, no gene assigned.
- H+ [periplasm] + L-proline [periplasm] → H+ [cytosol] + L-proline [cytosol]. L proline transport in via proton symport, periplasmatic, no gene assigned.
- Sodium [periplasm] + L-proline [periplasm] → Sodium [cytosol] + L-proline [cytosol]. Na+/Proline-L Symporter, periplasmatic, no gene assigned.
- Paroxetine Mii Glucuronide [extracellular space] ⇌ Paroxetine Mii Glucuronide [periplasm]. Paroxetine Mii Glucuronide diffusion extracellular to periplasm, no gene assigned.
- H+ [periplasm] + Paroxetine Mii Glucuronide [periplasm] → H+ [cytosol] + Paroxetine Mii Glucuronide [cytosol]. Glucuronate transport in via proton symport Paroxetine Mii Glucuronide, periplasmatic, no gene assigned.
- Paroxetine Mii [cytosol] → Paroxetine Mii [periplasm]. beta-glucuronidase reaction product export Paroxetine Mii, periplasmatic, no gene assigned.
- Paroxetine Mii [extracellular space] ⇌ Paroxetine Mii [periplasm]. Paroxetine Mii diffusion extracellular to periplasm, no gene assigned.
- Paroxetine Mi Glucuronide [extracellular space] ⇌ Paroxetine Mi Glucuronide [periplasm]. Paroxetine Mi Glucuronide diffusion extracellular to periplasm, no gene assigned.
- H+ [periplasm] + Paroxetine Mi Glucuronide [periplasm] → H+ [cytosol] + Paroxetine Mi Glucuronide [cytosol]. Glucuronate transport in via proton symport Paroxetine Mi Glucuronide, periplasmatic, no gene assigned.
- Paroxetine Mi [cytosol] → Paroxetine Mi [periplasm]. beta-glucuronidase reaction product export Paroxetine Mi, periplasmatic, no gene assigned.
- Paroxetine Mi [extracellular space] ⇌ Paroxetine Mi [periplasm]. Paroxetine Mi diffusion extracellular to periplasm, no gene assigned.
- pitavastatin-glucuronide [extracellular space] ⇌ pitavastatin-glucuronide [periplasm]. pitavastatin-glucuronide diffusion extracellular to periplasm, no gene assigned.
- H+ [periplasm] + pitavastatin-glucuronide [periplasm] → H+ [cytosol] + pitavastatin-glucuronide [cytosol]. Glucuronate transport in via proton symport pitavastatin-glucuronide, periplasmatic, no gene assigned.
- pitavastatin [cytosol] → pitavastatin [periplasm]. beta-glucuronidase reaction product export pitavastatin, periplasmatic, no gene assigned.
- pitavastatin [extracellular space] ⇌ pitavastatin [periplasm]. pitavastatin diffusion extracellular to periplasm, no gene assigned.
- pravastatin glucuronide [extracellular space] ⇌ pravastatin glucuronide [periplasm]. pravastatin glucuronide diffusion extracellular to periplasm, no gene assigned.
- H+ [periplasm] + pravastatin glucuronide [periplasm] → H+ [cytosol] + pravastatin glucuronide [cytosol]. Glucuronate transport in via proton symport pravastatin glucuronide, periplasmatic, no gene assigned.
- pravastatin [cytosol] → pravastatin [periplasm]. beta-glucuronidase reaction product export pravastatin, periplasmatic, no gene assigned.
- pravastatin [extracellular space] ⇌ pravastatin [periplasm]. pravastatin diffusion extracellular to periplasm, no gene assigned.
- Pyridoxamine [extracellular space] ⇌ Pyridoxamine [periplasm]. Pyridoxamine diffusion extracellular to periplasm, no gene assigned.
- ATP [cytosol] + H2O [cytosol] + Pyridoxamine [periplasm] → ADP [cytosol] + H+ [cytosol] + phosphate [cytosol] + Pyridoxamine [cytosol]. Pyridoxamine transport via ECF transporter, periplasmatic, no gene assigned.
- Pyridoxine [extracellular space] ⇌ Pyridoxine [periplasm]. Pyridoxine diffusion extracellular to periplasm, no gene assigned.
- ATP [cytosol] + H2O [cytosol] + Pyridoxine [periplasm] → ADP [cytosol] + H+ [cytosol] + phosphate [cytosol] + Pyridoxine [cytosol]. Pyridoxine transport via ECF transporter, periplasmatic, no gene assigned.
- Pyridoxal [extracellular space] ⇌ Pyridoxal [periplasm]. Pyridoxal diffusion extracellular to periplasm, no gene assigned.
- ATP [cytosol] + H2O [cytosol] + Pyridoxal [periplasm] → ADP [cytosol] + H+ [cytosol] + phosphate [cytosol] + Pyridoxal [cytosol]. Pyridoxal transport via ECF transporter, periplasmatic, no gene assigned.
- Ubiquinone-8 [extracellular space] ⇌ Ubiquinone-8 [periplasm]. Ubiquinone-8 diffusion extracellular to periplasm, no gene assigned.
- Lactam N-Glucuronide Of R406 [extracellular space] ⇌ Lactam N-Glucuronide Of R406 [periplasm]. Lactam N-Glucuronide Of R406 diffusion extracellular to periplasm, no gene assigned.
- H+ [periplasm] + Lactam N-Glucuronide Of R406 [periplasm] → H+ [cytosol] + Lactam N-Glucuronide Of R406 [cytosol]. Glucuronate transport in via proton symport Lactam N-Glucuronide Of R406, periplasmatic, no gene assigned.
- R406 [cytosol] → R406 [periplasm]. beta-glucuronidase reaction product export R406, periplasmatic, no gene assigned.
- R406 [extracellular space] ⇌ R406 [periplasm]. R406 diffusion extracellular to periplasm, no gene assigned.
- Glucuronide R529 [extracellular space] ⇌ Glucuronide R529 [periplasm]. Glucuronide R529 diffusion extracellular to periplasm, no gene assigned.
- H+ [periplasm] + Glucuronide R529 [periplasm] → H+ [cytosol] + Glucuronide R529 [cytosol]. Glucuronate transport in via proton symport Glucuronide R529, periplasmatic, no gene assigned.
- R529 [cytosol] → R529 [periplasm]. beta-glucuronidase reaction product export R529, periplasmatic, no gene assigned.
- R529 [extracellular space] ⇌ R529 [periplasm]. R529 diffusion extracellular to periplasm, no gene assigned.
- R788 (Fostamatinib) [extracellular space] ⇌ R788 (Fostamatinib) [periplasm]. R788 (Fostamatinib) diffusion extracellular to periplasm, no gene assigned.
- regorafenib-N-ß-glucuronide [extracellular space] ⇌ regorafenib-N-ß-glucuronide [periplasm]. regorafenib-N-?î?Ö-glucuronide diffusion extracellular to periplasm, no gene assigned.
- H+ [periplasm] + regorafenib-N-ß-glucuronide [periplasm] → H+ [cytosol] + regorafenib-N-ß-glucuronide [cytosol]. Glucuronate transport in via proton symport regorafenib-glucuronide, periplasmatic, no gene assigned.
- Regorafenib [cytosol] → Regorafenib [periplasm]. beta-glucuronidase reaction product export regorafenib, periplasmatic, no gene assigned.
- Regorafenib [extracellular space] ⇌ Regorafenib [periplasm]. Regorafenib diffusion extracellular to periplasm, no gene assigned.
- Repaglinide Acyl-Beta-D-Glucuronide [extracellular space] ⇌ Repaglinide Acyl-Beta-D-Glucuronide [periplasm]. Repaglinide Acyl-Beta-D-Glucuronide diffusion extracellular to periplasm, no gene assigned.
- H+ [periplasm] + Repaglinide Acyl-Beta-D-Glucuronide [periplasm] → H+ [cytosol] + Repaglinide Acyl-Beta-D-Glucuronide [cytosol]. Glucuronate transport in via proton symport Repaglinide Acyl-Beta-D-Glucuronide, periplasmatic, no gene assigned.
- Repaglinide [cytosol] → Repaglinide [periplasm]. beta-glucuronidase reaction product export Repaglinide, periplasmatic, no gene assigned.
- Repaglinide [extracellular space] ⇌ Repaglinide [periplasm]. Repaglinide diffusion extracellular to periplasm, no gene assigned.
- Riboflavin [extracellular space] ⇌ Riboflavin [periplasm]. Riboflavin diffusion extracellular to periplasm, no gene assigned.
- H+ [periplasm] + Riboflavin [periplasm] ⇌ H+ [cytosol] + Riboflavin [cytosol]. riboflavin transport in via proton symport reversible, periplasmatic, no gene assigned.
- D-ribose [extracellular space] ⇌ D-ribose [periplasm]. D-ribose diffusion extracellular to periplasm, no gene assigned.
- ATP [cytosol] + H2O [cytosol] + D-ribose [periplasm] → ADP [cytosol] + H+ [cytosol] + phosphate [cytosol] + D-ribose [cytosol]. D-ribose transport via ABC system, periplasmatic (EC 3.6.3.17), no gene assigned.
- ATP [cytosol] + H2O [cytosol] + D-ribose [cytosol] → ADP [cytosol] + H+ [cytosol] + phosphate [cytosol] + D-ribose [periplasm]. D-ribose transport out via ABC system, periplasmatic, no gene assigned.
- L-Rhamnose [extracellular space] ⇌ L-Rhamnose [periplasm]. L-Rhamnose diffusion extracellular to periplasm, no gene assigned.
- H+ [periplasm] + L-Rhamnose [periplasm] ⇌ H+ [cytosol] + L-Rhamnose [cytosol]. L-rhamnose transport via proton symport, periplasmatic, no gene assigned.
- SKF 104557 Carbamyl Glucuronide [extracellular space] ⇌ SKF 104557 Carbamyl Glucuronide [periplasm]. SKF 104557 Carbamyl Glucuronide diffusion extracellular to periplasm, no gene assigned.
- H+ [periplasm] + SKF 104557 Carbamyl Glucuronide [periplasm] → H+ [cytosol] + SKF 104557 Carbamyl Glucuronide [cytosol]. Glucuronate transport in via proton symport SKF 104557 Carbamyl Glucuronide, periplasmatic, no gene assigned.
- SKF 104557 (N-Despropyl Ropinirole) [cytosol] → SKF 104557 (N-Despropyl Ropinirole) [periplasm]. beta-glucuronidase reaction product export SKF 104557  (N-Despropyl Ropinirole), periplasmatic, no gene assigned.
- SKF 104557 (N-Despropyl Ropinirole) [extracellular space] ⇌ SKF 104557 (N-Despropyl Ropinirole) [periplasm]. SKF 104557  (N-Despropyl Ropinirole) diffusion extracellular to periplasm, no gene assigned.
- SKF 96990 Glucuronide [extracellular space] ⇌ SKF 96990 Glucuronide [periplasm]. SKF 96990 Glucuronide diffusion extracellular to periplasm, no gene assigned.
- H+ [periplasm] + SKF 96990 Glucuronide [periplasm] → H+ [cytosol] + SKF 96990 Glucuronide [cytosol]. Glucuronate transport in via proton symport SKF 96990 Glucuronide, periplasmatic, no gene assigned.
- SKF 96990 [cytosol] → SKF 96990 [periplasm]. beta-glucuronidase reaction product export SKF 96990, periplasmatic, no gene assigned.
- SKF 96990 [extracellular space] ⇌ SKF 96990 [periplasm]. SKF 96990 diffusion extracellular to periplasm, no gene assigned.
- SKF 89124 Glucuronide [extracellular space] ⇌ SKF 89124 Glucuronide [periplasm]. SKF 89124 Glucuronide diffusion extracellular to periplasm, no gene assigned.
- H+ [periplasm] + SKF 89124 Glucuronide [periplasm] → H+ [cytosol] + SKF 89124 Glucuronide [cytosol]. Glucuronate transport in via proton symport SKF 89124 Glucuronide, periplasmatic, no gene assigned.
- Hydroxy Ropinirole [cytosol] → Hydroxy Ropinirole [periplasm]. beta-glucuronidase reaction product export Hydroxy Ropinirole, periplasmatic, no gene assigned.
- Hydroxy Ropinirole [extracellular space] ⇌ Hydroxy Ropinirole [periplasm]. Hydroxy Ropinirole diffusion extracellular to periplasm, no gene assigned.
- rosuvastatin-glucuronide [extracellular space] ⇌ rosuvastatin-glucuronide [periplasm]. rosuvastatin-glucuronide diffusion extracellular to periplasm, no gene assigned.
- H+ [periplasm] + rosuvastatin-glucuronide [periplasm] → H+ [cytosol] + rosuvastatin-glucuronide [cytosol]. Glucuronate transport in via proton symport rosuvastatin-glucuronide, periplasmatic, no gene assigned.
- rosuvastatin [cytosol] → rosuvastatin [periplasm]. beta-glucuronidase reaction product export rosuvastatin, periplasmatic, no gene assigned.
- rosuvastatin [extracellular space] ⇌ rosuvastatin [periplasm]. rosuvastatin diffusion extracellular to periplasm, no gene assigned.
- R-6-Hydroxywarfarin Glucuronate [extracellular space] ⇌ R-6-Hydroxywarfarin Glucuronate [periplasm]. R-6-Hydroxywarfarin Glucuronate diffusion extracellular to periplasm, no gene assigned.
- R-6-Hydroxywarfarin Glucuronate [periplasm] + H+ [periplasm] → R-6-Hydroxywarfarin Glucuronate [cytosol] + H+ [cytosol]. Glucuronate transport in via proton symport R-6-Hydroxywarfarin Glucuronate, periplasmatic, no gene assigned.
- R-6-Hydroxywarfarin [cytosol] → R-6-Hydroxywarfarin [periplasm]. beta-glucuronidase reaction product export R-6-Hydroxywarfarin, periplasmatic, no gene assigned.
- R-6-Hydroxywarfarin [extracellular space] ⇌ R-6-Hydroxywarfarin [periplasm]. R-6-Hydroxywarfarin diffusion extracellular to periplasm, no gene assigned.
- R-7-Hydroxy Warfarin Glucuronate [extracellular space] ⇌ R-7-Hydroxy Warfarin Glucuronate [periplasm]. R-7-Hydroxy Warfarin Glucuronate diffusion extracellular to periplasm, no gene assigned.
- R-7-Hydroxy Warfarin Glucuronate [periplasm] + H+ [periplasm] → R-7-Hydroxy Warfarin Glucuronate [cytosol] + H+ [cytosol]. Glucuronate transport in via proton symport R-7-Hydroxy Warfarin Glucuronate, periplasmatic, no gene assigned.
- R-7-Hydroxywarfarin [cytosol] → R-7-Hydroxywarfarin [periplasm]. beta-glucuronidase reaction product export R-7-Hydroxywarfarin, periplasmatic, no gene assigned.
- R-7-Hydroxywarfarin [extracellular space] ⇌ R-7-Hydroxywarfarin [periplasm]. R-7-Hydroxywarfarin diffusion extracellular to periplasm, no gene assigned.
- R-8-Hydroxywarfarin Glucuronate [extracellular space] ⇌ R-8-Hydroxywarfarin Glucuronate [periplasm]. R-8-Hydroxywarfarin Glucuronate diffusion extracellular to periplasm, no gene assigned.
- R-8-Hydroxywarfarin Glucuronate [periplasm] + H+ [periplasm] → R-8-Hydroxywarfarin Glucuronate [cytosol] + H+ [cytosol]. Glucuronate transport in via proton symport R-8-Hydroxywarfarin Glucuronate, periplasmatic, no gene assigned.
- R-8-Hydroxywarfarin [cytosol] → R-8-Hydroxywarfarin [periplasm]. beta-glucuronidase reaction product export R-8-Hydroxywarfarin, periplasmatic, no gene assigned.
- R-8-Hydroxywarfarin [extracellular space] ⇌ R-8-Hydroxywarfarin [periplasm]. R-8-Hydroxywarfarin diffusion extracellular to periplasm, no gene assigned.
- Salicin [extracellular space] ⇌ Salicin [periplasm]. Salicin diffusion extracellular to periplasm, no gene assigned.
- Phosphoenolpyruvate [cytosol] + Salicin [periplasm] → Pyruvate [cytosol] + Salicin 6-phosphate [cytosol]. salicin transport via PEP:Pyr PTS, periplasmatic, no gene assigned.
- D-glucitol [extracellular space] ⇌ D-glucitol [periplasm]. D-glucitol diffusion extracellular to periplasm, no gene assigned.
- Phosphoenolpyruvate [cytosol] + D-glucitol [periplasm] → Pyruvate [cytosol] + D-Sorbitol 6-phosphate [cytosol]. D sorbitol transport via PEPPyr PTS, periplasmatic, no gene assigned.
- Sb-611855 (Intermediate Of M3) [cytosol] → Sb-611855 (Intermediate Of M3) [periplasm]. beta-glucuronidase reaction product export Sb-611855 (Intermediate Of M3), periplasmatic, no gene assigned.
- Sb-611855 (Intermediate Of M3) [extracellular space] ⇌ Sb-611855 (Intermediate Of M3) [periplasm]. Sb-611855 (Intermediate Of M3) diffusion extracellular to periplasm, no gene assigned.
- Sb_Y (Intermediate Of M4) [cytosol] → Sb_Y (Intermediate Of M4) [periplasm]. beta-glucuronidase reaction product export Sb_Y (Intermediate Of M4), periplasmatic, no gene assigned.
- Sb_Y (Intermediate Of M4) [extracellular space] ⇌ Sb_Y (Intermediate Of M4) [periplasm]. Sb_Y (Intermediate Of M4) diffusion extracellular to periplasm, no gene assigned.

Subsystem: Transport, periplasmatic